# 2-Oxocarboxylic acid metabolism - Penaeus chinensis (fleshy prawn)
KEGG pathway pchn01210
Organism: Penaeus chinensis (fleshy prawn) (Eukaryotes > Animals > other Arthropods > Crustaceans)
Genes are placed on KEGG's reference pathway by orthology. The organism may not use every step.
Class: Pathway map

2-Oxocarboxylic acids, also called 2-oxo acids and alpha-keto acids, are the most elementary set of metabolites that includes pyruvate (2-oxopropanoate), 2-oxobutanoate, oxaloacetate (2-oxosuccinate) and 2-oxoglutarate. This diagram illustrates the architecture of chain extension and modification reaction modules for 2-oxocarboxylic acids. The chain extension module RM001 is a tricarboxylic pathway where acetyl-CoA derived carbon is used to extend the chain length by one. The chain modification modules RM002 (including RM032) and RM033, together with a reductive amination step (RC00006 or RC00036), generate basic and branched-chain amino acids, respectively. The modification module RM030 is used in the biosynthesis of glucosinolates, a class of plant secondary metabolites, for conversion to oxime followed by addition of thio-glucose moiety. Furthermore, the chain extension from 2-oxoadipate to 2-oxosuberate is followed by coenzyme B biosynthesis in methonogenic archaea.

Citrate cycle, first carbon oxidation, oxaloacetate => 2-oxoglutarate (module M00010, complete in this genome):
1. Oxaloacetate + Acetyl-CoA => Citrate. Citrate + CoA <=> Acetyl-CoA + H2O + Oxaloacetate (R00351, EC 2.3.3.1). Catalysed by citrate synthase: kdn (125046371).
2. Citrate => Isocitrate. Citrate <=> cis-Aconitate + H2O (R01325, EC 4.2.1.3). Catalysed by aconitate hydratase: 125044203, 125044656. Then: Isocitrate <=> cis-Aconitate + H2O (R01900, EC 4.2.1.3). Catalysed by aconitate hydratase: 125044203, 125044656. Alternatively: Citrate <=> Isocitrate (R01324, EC 4.2.1.3). Catalysed by aconitate hydratase: 125044203, 125044656.
3. Isocitrate => 2-Oxoglutarate. Isocitrate + NADP+ <=> Oxalosuccinate + NADPH + H+ (R01899, EC 1.1.1.42). Catalysed by isocitrate dehydrogenase: Idh (125034236), 125042110. Then: Oxalosuccinate <=> 2-Oxoglutarate + CO2 (R00268, EC 1.1.1.42). Catalysed by isocitrate dehydrogenase: Idh, 125042110. Alternatively: Isocitrate + NADP+ <=> 2-Oxoglutarate + CO2 + NADPH + H+ (R00267, EC 1.1.1.42). Catalysed by isocitrate dehydrogenase: Idh, 125042110. Alternatively: Isocitrate + NAD+ <=> 2-Oxoglutarate + CO2 + NADH + H+ (R00709, EC 1.1.1.41). Catalysed by isocitrate dehydrogenase (NAD+): Idh3a (125033555), Idh3g (125035786), Idh3b (125045893).

Further reactions:
- 3-Methyl-2-oxobutanoic acid <=> L-Valine. L-Valine + 2-Oxoglutarate <=> 3-Methyl-2-oxobutanoic acid + L-Glutamate (R01214, EC 2.6.1.42). Catalysed by branched-chain amino acid aminotransferase: Bcat (125035155).
- (S)-3-Methyl-2-oxopentanoic acid <=> L-Isoleucine. L-Isoleucine + 2-Oxoglutarate <=> (S)-3-Methyl-2-oxopentanoic acid + L-Glutamate (R02199, EC 2.6.1.42). Catalysed by branched-chain amino acid aminotransferase: Bcat.
- N-Acetylornithine => L-Ornithine. N-Acetylornithine + H2O <=> Acetate + L-Ornithine (R00669, EC 3.5.1.14). Catalysed by aminoacylase: 125044986, 125044988.
- 2-Oxoglutarate <=> L-Glutamate. L-Alanine + 2-Oxoglutarate <=> Pyruvate + L-Glutamate (R00258, EC 2.6.1.2). Catalysed by alanine transaminase: 125039459.
- Links 2-Oxoglutarate + L-Phenylalanine and L-Glutamate + Phenylpyruvate. L-Phenylalanine + 2-Oxoglutarate <=> Phenylpyruvate + L-Glutamate (R00694, EC 2.6.1.1). Catalysed by aspartate aminotransferase, cytoplasmic: Got1 (125031520); aspartate aminotransferase, mitochondrial: Got2 (125042501).
- Links 2-Oxoglutarate + L-Tyrosine and L-Glutamate + 3-(4-Hydroxyphenyl)pyruvate. L-Tyrosine + 2-Oxoglutarate <=> 3-(4-Hydroxyphenyl)pyruvate + L-Glutamate (R00734, EC 2.6.1.1). Catalysed by aspartate aminotransferase, cytoplasmic: Got1; aspartate aminotransferase, mitochondrial: Got2.
- 2-Oxoglutarate => Succinyl-CoA. 2-Oxoglutarate + CoA + NAD+ <=> Succinyl-CoA + CO2 + NADH + H+ (R08549, EC 1.2.1.105). Catalysed by 2-oxoglutarate dehydrogenase E1 component: Nc73EF (125040975); dihydrolipoyl dehydrogenase: 125044362; 2-oxoglutarate dehydrogenase E2 component (dihydrolipoamide succinyltransferase): 125034707.
- 2-Oxoadipate => Glutaryl-CoA. 2-Oxoadipate + CoA + NAD+ <=> Glutaryl-CoA + CO2 + NADH + H+ (R01933, EC 1.2.1.-). Catalysed by dihydrolipoyl dehydrogenase: 125044362; 2-oxoglutarate dehydrogenase E2 component (dihydrolipoamide succinyltransferase): 125034707; 2-oxoadipate dehydrogenase E1 component: 125044782.
- 2-Oxoadipate <=> L-2-Aminoadipate. L-2-Aminoadipate + 2-Oxoglutarate <=> 2-Oxoadipate + L-Glutamate (R01939, EC 2.6.1.39). Catalysed by kynurenine/2-aminoadipate aminotransferase: 125044894, 125044941, 125044998, 125044999, 125045004, 125045013, 125045126.
- Pyruvate => Acetyl-CoA. Pyruvate + CoA + NAD+ <=> Acetyl-CoA + CO2 + NADH + H+ (R00209, EC 1.2.1.104). Catalysed by pyruvate dehydrogenase E1 component subunit alpha: 125047811; pyruvate dehydrogenase E1 component subunit beta: Pdhb (125032734); dihydrolipoyl dehydrogenase: 125044362; pyruvate dehydrogenase E2 component (dihydrolipoyllysine-residue acetyltransferase): muc (125043463).
- 3-Methyl-2-oxobutanoic acid => 2-Methylpropanoyl-CoA. 3-Methyl-2-oxobutanoic acid + CoA + NAD+ <=> 2-Methylpropanoyl-CoA + CO2 + NADH + H+ (R01210, EC 1.2.1.25). Catalysed by 2-oxoisovalerate dehydrogenase E1 component subunit alpha: BckdhA (125043889); 2-oxoisovalerate dehydrogenase E1 component subunit beta: BckdhB (125047017); dihydrolipoyl dehydrogenase: 125044362; 2-oxoisovalerate dehydrogenase E2 component (dihydrolipoyl transacylase): Dbct (125031042).
- 2-Oxobutanoate <=> (S)-2-Aminobutanoate. (S)-2-Aminobutanoate + 2-Oxoglutarate <=> 2-Oxobutanoate + L-Glutamate (R10991, EC 2.6.1.42). Catalysed by branched-chain amino acid aminotransferase: Bcat.
- 2-Oxobutanoate <=> (S)-2-Aminobutanoate. L-Alanine + 2-Oxobutanoate <=> Pyruvate + (S)-2-Aminobutanoate (R10992, EC 2.6.1.44). Catalysed by alanine-glyoxylate transaminase / (R)-3-amino-2-methylpropionate-pyruvate transaminase: 125048334.
- (S)-3-Methyl-2-oxopentanoic acid => (S)-2-Methylbutanoyl-CoA. (S)-3-Methyl-2-oxopentanoic acid + CoA + NAD+ <=> (S)-2-Methylbutanoyl-CoA + CO2 + NADH + H+ (R03171, EC 1.2.1.25). Catalysed by 2-oxoisovalerate dehydrogenase E1 component subunit alpha: BckdhA; 2-oxoisovalerate dehydrogenase E1 component subunit beta: BckdhB; dihydrolipoyl dehydrogenase: 125044362; 2-oxoisovalerate dehydrogenase E2 component (dihydrolipoyl transacylase): Dbct.
- Oxaloacetate <=> L-Aspartate. L-Aspartate + 2-Oxoglutarate <=> Oxaloacetate + L-Glutamate (R00355, EC 2.6.1.1). Catalysed by aspartate aminotransferase, cytoplasmic: Got1; aspartate aminotransferase, mitochondrial: Got2.
- 4-Methyl-2-oxopentanoate <=> L-Leucine. L-Leucine + 2-Oxoglutarate <=> 4-Methyl-2-oxopentanoate + L-Glutamate (R01090, EC 2.6.1.42). Catalysed by branched-chain amino acid aminotransferase: Bcat.
- 4-Methyl-2-oxopentanoate => 3-Methylbutanoyl-CoA. 4-Methyl-2-oxopentanoate + CoA + NAD+ <=> 3-Methylbutanoyl-CoA + CO2 + NADH + H+ (R01651, EC 1.2.1.25). Catalysed by 2-oxoisovalerate dehydrogenase E1 component subunit alpha: BckdhA; 2-oxoisovalerate dehydrogenase E1 component subunit beta: BckdhB; dihydrolipoyl dehydrogenase: 125044362; 2-oxoisovalerate dehydrogenase E2 component (dihydrolipoyl transacylase): Dbct.
- L-Alanine <=> Pyruvate. L-Alanine + Glyoxylate <=> Pyruvate + Glycine (R00369, EC 2.6.1.44). Catalysed by alanine-glyoxylate transaminase / (R)-3-amino-2-methylpropionate-pyruvate transaminase: 125048334; alanine-glyoxylate transaminase / serine-glyoxylate transaminase / serine-pyruvate transaminase: Agxt (125036614).
- Links 2-Oxo-5-methylthiopentanoic acid and Homomethionine. 2-Oxo-5-methylthiopentanoic acid + L-Amino acid <=> Homomethionine + 2-Oxo acid (R08622, EC 2.6.1.-). Catalysed by branched-chain amino acid aminotransferase: Bcat.
- Links 2-Oxo-6-methylthiohexanoic acid and Dihomomethionine. 2-Oxo-6-methylthiohexanoic acid + L-Amino acid <=> Dihomomethionine + 2-Oxo acid (R08626, EC 2.6.1.-). Catalysed by branched-chain amino acid aminotransferase: Bcat.

Modules complete in this genome:
- Lysine degradation, lysine => saccharopine => acetoacetyl-CoA (M00032)
- Citrate cycle, first carbon oxidation, oxaloacetate => 2-oxoglutarate (M00010)
- Citrate cycle, second carbon oxidation, 2-oxoglutarate => oxaloacetate (M00011)
- Pyruvate oxidation, pyruvate => acetyl-CoA (M00307)
